Lactobacillus reuteri strain 484_39 (Tjmoutinho/Lactobacillus), a genome-scale metabolic model of Limosilactobacillus reuteri: subsystems with one or two reactions
The model file names no subsystems; reactions are grouped by the subsystem or pathway that their identifiers have in BiGG, VMH, KEGG or MetaCyc, so a group may be only a fragment of its pathway.

- H2O + LacCer <-> Galactose + Glucocerebroside in the cytosol. beta-D-Galactosyl-1,4-beta-D-glucosylceramide galactohydrolase (EC 3.2.1.23), encoded by 1598_._178_._peg_._1500.
- H2O + LacCer <-> beta D-Galactose + Glucocerebroside in the cytosol. beta-D-Galactosyl-1,4-beta-D-glucosylceramide galactohydrolase (EC 3.2.1.23), encoded by 1598_._178_._peg_._1500.
Subsystem: Sphingolipid metabolism

- H2O + Isochorismate -> Pyruvate + 2,3-Dihydroxy-2,3-dihydrobenzoate in the cytosol. Isochorismate pyruvate-hydrolase (EC 3.3.2.1), encoded by 1598_._178_._peg_._1701.
Subsystem: Biosynthesis of siderophore group nonribosomal peptides

- NADP + (S)-3-Hydroxybutyryl-CoA <-> NADPH + H+ + Acetoacetyl-CoA in the cytosol. (S)-3-Hydroxybutanoyl-CoA:NADP+ oxidoreductase (EC 1.1.1.157), encoded by 1598_._178_._peg_._1147 or 1598_._178_._peg_._1147.
- H+ + 4-Carboxymuconolactone -> CO2 + 3-oxoadipate-enol-lactone in the cytosol. 4-Carboxymuconolactone carboxy-lyase (EC 4.1.1.44), encoded by 1598_._178_._peg_._2189 or 1598_._178_._peg_._2190.
Subsystem: Benzoate degradation

- H2O + NAD + trans-2-Methyl-5-isopropylhexa-2,5-dienal <-> NADH + 2 H+ + trans-2-Methyl-5-isopropylhexa-2,5-dienoic acid in the cytosol. trans-2-Methyl-5-isopropylhexa-2,5-dienal dehydrogenase (EC 1.2.1.-), encoded by 1598_._178_._peg_._1081.
- H2O + NAD + cis-2-Methyl-5-isopropylhexa-2,5-dienal <-> NADH + 2 H+ + cis-2-Methyl-5-isopropylhexa-2,5-dienoic acid in the cytosol. cis-2-Methyl-5-isopropylhexa-2,5-dienal dehydrogenase (EC 1.2.1.-), encoded by 1598_._178_._peg_._1081.
Subsystem: Limonene and pinene degradation

- S-Ribosylhomocysteine -> Homocysteine + 4-5-dihydroxy-2-3-pentanedione in the cytosol. S-ribosylhomocysteine lyase (EC 4.4.1.21), encoded by 1598_._178_._peg_._213.
Subsystem: S-adenosyl-L-methionine cycle I

- ATP + CoA + Citrate <-> ADP + Phosphate + Acetyl-CoA + Oxaloacetate in the cytosol. acetyl-CoA:oxaloacetate C-acetyltransferase [(pro-S)-carboxymethyl-forming, ADP-phosphorylating] (EC 2.3.3.8), encoded by 1598_._178_._peg_._1789 or 1598_._178_._peg_._378.
- L-Malate <-> H2O + Fumarate in the cytosol. (S)-malate hydro-lyase (fumarate-forming) (EC 4.2.1.2), encoded by 1598_._178_._peg_._1259.
Subsystem: Citrate cycle (TCA cycle)

- H2O + PPi -> 2 Phosphate + H+ in the cytosol. diphosphate phosphohydrolase (EC 3.6.1.1), encoded by 1598_._178_._peg_._907.
Subsystem: (aminomethyl)phosphonate degradation

- CTP + Ciliatine <-> PPi + H+ + CMPciliatine in the cytosol. CTP:ethanolamine-phosphate cytidylyltransferase (EC 2.7.7.14), encoded by 1598_._178_._peg_._1964.
Subsystem: Phosphonate and phosphinate metabolism

- ATP + Acetate <-> ADP + Acetylphosphate in the cytosol. ATP:acetate phosphotransferase (EC 2.7.2.1, 2.7.2.15), encoded by 1598_._178_._peg_._1187.
- Phosphate + Acetyl-CoA <-> CoA + Acetylphosphate in the cytosol. acetyl-CoA:phosphate acetyltransferase (EC 2.3.1.8), encoded by 1598_._178_._peg_._428.
Subsystem: Taurine and hypotaurine metabolism

- H2O + Inositol 1-phosphate -> Phosphate + L-Inositol in the cytosol. 1D-myo-Inositol 1-phosphate phosphohydrolase (EC 3.1.3.25), encoded by 1598_._178_._peg_._1854.
- H2O + Inositol 4-phosphate -> Phosphate + L-Inositol in the cytosol. 1D-myo-Inositol 4-phosphate phosphohydrolase (EC 3.1.3.25), encoded by 1598_._178_._peg_._1854.
Subsystem: Inositol phosphate metabolism

- H2O + NAD + beta-Alanopine <-> NADH + Pyruvate + H+ + beta-Alanine in the cytosol. N-(D-1-carboxyethyl)-beta-alanine:NAD+ oxidoreductase (beta-alanine-forming) (EC 1.5.1.26), encoded by 1598_._178_._peg_._892.
Subsystem: pyruvate fermentation to opines

- H2O + 2 H+ + Citrulline <-> CO2 + NH3 + Ornithine in the cytosol. L-Citrulline N5-carbamoyldihydrolase (EC 3.5.1.20), encoded by 1598_._178_._peg_._853.
Subsystem: L-proline biosynthesis II (from arginine)

- S-Adenosyl-L-methionine + Cycloartenol <-> S-Adenosyl-homocysteine + H+ + 24-Methylenecycloartanol in the cytosol. rxn07312 (EC 2.1.1.41), encoded by 1598_._178_._peg_._891.
- S-Adenosyl-L-methionine + Zymosterol <-> S-Adenosyl-homocysteine + H+ + Fecosterol in the cytosol. S-Adenosyl-L-methionine:zymosterol C-methyltransferase (EC 2.1.1.41), encoded by 1598_._178_._peg_._891.
Subsystem: Steroid biosynthesis

- 2 Sucrose <-> D-Glucose + 1F-beta-D-Fructosylsucrose in the cytosol. sucrose:sucrose 1'-beta-D-fructosyltransferase (EC 2.4.1.99), encoded by 1598_._178_._peg_._1420 or 1598_._178_._peg_._2299.
Subsystem: fructan biosynthesis

- Glycerol [cytosol] <-> Glycerol [extracellular]. glycerol transport in/out via diffusion reversible, encoded by 1598_._178_._peg_._623.
Subsystem: glycerol degradation I

- ATP + Dephospho-CoA <-> Adenine + 2'-(5''-triphosphoribosyl)-3'-dephospho-CoA in the cytosol. ATP:3'-dephospho-CoA 5-triphosphoribosyltransferase (EC 2.4.2.52, 2.7.8.25), encoded by 1598_._178_._peg_._2363.
Subsystem: citrate lyase activation

- L-Arginine + Glyceraldehyde3-phosphate <-> Phosphate + H+ + L-N2-(2-Carboxyethyl)arginine in the cytosol. rxn03762 (EC 2.5.1.66), encoded by 1598_._178_._peg_._2349 or 1598_._178_._peg_._676.
Subsystem: Clavulanic acid biosynthesis

- Sedoheptulose 1,7-bisphosphate <-> Glycerone-phosphate + D-Erythrose4-phosphate in the cytosol. Sedoheptulose 1,7-bisphosphate D-glyceraldehyde-3-phosphate-lyase (EC 4.1.2.-, 4.1.2.13), encoded by 1598_._178_._peg_._2175.
- Phosphate + D-fructose-6-phosphate -> H2O + Acetylphosphate + D-Erythrose4-phosphate in the cytosol. D-fructose-6-phosphate D-erythrose-4-phosphate-lyase (adding phosphate; acetyl-phosphate-forming) (EC 4.1.2.22), encoded by 1598_._178_._peg_._630.
Subsystem: Carbon fixation in photosynthetic organisms

- H2O + Benzamide -> NH3 + Benzoate in the cytosol. Acylamide aminohydrolase (EC 3.5.1.4), encoded by 1598_._178_._peg_._1308.
Subsystem: Aminobenzoate degradation

- NADP + 3-Hydroxybutanoyl-CoA <-> NADPH + 2 H+ + Acetoacetyl-CoA in the cytosol. (S)-3-Hydroxybutanoyl-CoA:NADP+ oxidoreductase (EC 1.1.1.157, 1.1.1.36), encoded by 1598_._178_._peg_._1147.
Subsystem: acetyl-CoA fermentation to butanoate II

- H2O + Acetyl-CoA + Acetoacetyl-CoA -> CoA + H+ + HMG-CoA in the cytosol. acetyl-CoA:acetoacetyl-CoA C-acetyltransferase (thioester-hydrolysing, carboxymethyl-forming) (EC 2.3.3.10, 4.1.3.5), encoded by 1598_._178_._peg_._838.
Subsystem: Synthesis and degradation of ketone bodies

- D-Glucose [extracellular] + H+ [extracellular] <-> D-Glucose [cytosol] + H+ [cytosol]. D-glucose transport in via proton symport, encoded by 1598_._178_._peg_._420.
Subsystem: 1,3-propanediol biosynthesis (engineered)

- CMP + 2 H+ + Plasmenylethanolamine <-> CDPethanolamine + 1-Alkenyl-2-acylglycerol in the cytosol. rxn07261 (EC 2.7.8.1), encoded by 1598_._178_._peg_._1111.
- CDPethanolamine + 1-Alkyl-2-acylglycerol <-> CMP + 2 H+ + 1-Alkyl-2-acylglycerophosphoethanolamine in the cytosol. CDPethanolamine:1-alkyl-2-acylglycerol ethanolaminephosphotransferase (EC 2.7.8.1), encoded by 1598_._178_._peg_._1111.
Subsystem: Ether lipid metabolism

- ATP + Lipoate <-> PPi + Lipoyl-AMP in the cytosol. ATP:lipoate adenylyltransferase (EC 2.7.7.63), encoded by 1598_._178_._peg_._637.
Subsystem: Lipoic acid metabolism

- UDP-galactose + Undecaprenylphosphate <-> UMP + alpha-D-Galactosyl-diphosphoundecaprenol in the cytosol. UDP galactose:undecaprenyl-phosphate galactose phosphotransferase (EC 2.7.8.6), encoded by 1598_._178_._peg_._2138 or 1598_._178_._peg_._28.
Subsystem: succinoglycan biosynthesis

- H2O + NAD + 1-Hydroxy-2-naphthaldehyde <-> NADH + 2 H+ + 1-Hydroxy-2-naphthoate in the cytosol. rxn03921 (EC 1.2.1.-), encoded by 1598_._178_._peg_._1081.
- H2O + NAD + o-Formylbenzoic acid <-> NADH + 2 H+ + Phthalate in the cytosol. 2-formylbenzoate:NAD+ oxidoreductase (EC 1.2.1.78), encoded by 1598_._178_._peg_._1081.
Subsystem: Polycyclic aromatic hydrocarbon degradation

- 2-Oxo-6-aminocaproate -> H2O + H+ + delta1-Piperideine-2-carboxylate in the cytosol. 6-Amino-2-oxohexanoate cyclation, no gene assigned.
- H2O + NADP + Lysopine <-> NADPH + Pyruvate + L-Lysine + H+ in the cytosol. N2-(D-1-carboxylethyl)-L-lysine:NADP+ oxidoreductase (L-lysine-forming) (EC 1.5.1.16), encoded by 1598_._178_._peg_._1206 or 1598_._178_._peg_._1311.
Subsystem: Lysine degradation

- NAD + trans-3-Chloro-2-propene-1-ol <-> NADH + H+ + 3-Chloroallyl aldehyde in the cytosol. trans-3-Chloro-2-propene-1-ol:NAD+ oxidoreductase (EC 1.1.1.1), encoded by 1598_._178_._peg_._1255 or 1598_._178_._peg_._1543 or 1598_._178_._peg_._2112 or 1598_._178_._peg_._216.
- NAD + cis-3-Chloro-2-propene-1-ol <-> NADH + H+ + cis-3-Chloroallyl aldehyde in the cytosol. cis-3-Chloro-2-propene-1-ol:NAD+ oxidoreductase (EC 1.1.1.1), encoded by 1598_._178_._peg_._1255 or 1598_._178_._peg_._1543 or 1598_._178_._peg_._2112 or 1598_._178_._peg_._216.
Subsystem: Chloroalkane and chloroalkene degradation

- S-Adenosyl-L-methionine + Apigenin <-> S-Adenosyl-homocysteine + H+ + Acacetin in the cytosol. S-Adenosyl-L-methionine:5,7,4'-trihydroxyflavone 4'-O-methyltransferase (EC 2.1.1.75), encoded by 1598_._178_._peg_._1214.
Subsystem: Flavone and flavonol biosynthesis

- Isopentenyldiphosphate + Farnesyldiphosphate -> PPi + H+ + trans,trans,cis-Geranylgeranyl diphosphate in the cytosol. Farnesyl diphosphate:Isopentenyl diphosphate farnesyl cistransferase (EC 2.5.1.-), encoded by 1598_._178_._peg_._826.
Subsystem: rubber biosynthesis

- beta-Alanyl-CoA <-> NH3 + Acrylyl-CoA in the cytosol. beta-alanyl-CoA ammonia-lyase (acryloyl-CoA-forming) (EC 4.3.1.6), encoded by 1598_._178_._peg_._855.
- L-Aspartate + H+ -> CO2 + beta-Alanine in the cytosol. L-aspartate 1-carboxy-lyase (beta-alanine-forming) (EC 4.1.1.11, 4.1.1.15), encoded by 1598_._178_._peg_._1063.
Subsystem: beta-Alanine metabolism

- H2O + NADP + Nitrite <-> NADPH + H+ + Nitrate in the cytosol. nitrite:NADP+ oxidoreductase (EC 1.7.1.2, 1.7.1.3), encoded by 1598_._178_._peg_._1327.
Subsystem: Nitrogen metabolism

- NAD + Glycine + Tetrahydrofolate <-> NADH + CO2 + NH3 + 5-10-Methylenetetrahydrofolate in the cytosol. glycine synthase (EC 1.4.4.2, 1.8.1.4, 2.1.2.10), encoded by 1598_._178_._peg_._1236.
- H+ + Hydroxypyruvate <-> CO2 + Glycolaldehyde in the cytosol. hydroxypyruvate carboxy-lyase (glycolaldehyde-forming) (EC 4.1.1.40), encoded by 1598_._178_._peg_._2189 or 1598_._178_._peg_._2190.
Subsystem: Glyoxylate and dicarboxylate metabolism

- DMAPP + Leachianone G <-> PPi + H+ + Sophoraflavanone G in the cytosol. dimethylallyl-diphosphate:leachianone-G 2''-dimethylallyltransferase (EC 2.5.1.71), encoded by 1598_._178_._peg_._1932.
Subsystem: sophoraflavanone G biosynthesis

- NAD + 6-Phospho-D-gluconate <-> NADH + CO2 + D-Ribulose5-phosphate in the cytosol. rxn11040 (EC 1.1.1.343, 1.1.1.44), encoded by 1598_._178_._peg_._609.
Subsystem: heterolactic fermentation

- ADP [cytosol] + Phosphate [cytosol] + 4 H+ [extracellular] <-> H2O [cytosol] + ATP [cytosol] + 3 H+ [cytosol]. F(1)-ATPase (EC 3.6.3.14, 7.1.2.2), encoded by 1598_._178_._peg_._2352 and 1598_._178_._peg_._2353 and 1598_._178_._peg_._2354 and 1598_._178_._peg_._2355.
Subsystem: ATP biosynthesis

- L-Alanine <-> D-Alanine in the cytosol. alanine racemase (EC 5.1.1.1), encoded by 1598_._178_._peg_._487 or 1598_._178_._peg_._2297.
- ATP + 2 D-Alanine -> ADP + Phosphate + H+ + Ala-Ala in the cytosol. D-AlanineD-Alanine ligase (ADP-forming) (EC 6.3.2.4), no gene assigned.
Subsystem: D-Alanine metabolism

- CTP + KDO -> PPi + H+ + CMP-KDO in the cytosol. CTP:3-deoxy-D-manno-octulosonate cytidylyltransferase (EC 2.7.7.38), encoded by 1598_._178_._peg_._825.
Subsystem: Lipopolysaccharide biosynthesis

- D-Lactate + Ubiquinone-8 -> Pyruvate + Ubiquinol-8 in the cytosol. D-lactate dehydrogenase (EC 1.1.-.-, 1.1.2.4, 1.1.5.-), encoded by 1598_._178_._peg_._2274 or 1598_._178_._peg_._596 or 1598_._178_._peg_._624 or 1598_._178_._peg_._831.
Subsystem: superpathway of methylglyoxal degradation

- NADH + H+ + Ubiquinone-8 -> NAD + Ubiquinol-8 in the cytosol. dihydronicotinamide adenine dinucleotide-coenzyme Q reductase (EC 1.6.5.2, 1.6.5.3, 1.6.5.9), encoded by 1598_._178_._peg_._1050.
Subsystem: aerobic respiration I (cytochrome c)

- H2O + 2'-Hydroxybiphenyl-2-sulfinate <-> Sulfite + 2-Biphenylol in the cytosol. 2'-hydroxybiphenyl-2-sulfinate sulfohydrolase (EC 3.13.1.3), encoded by 1598_._178_._peg_._1338.
Subsystem: dibenzothiophene desulfurization

- H2O + 3-Ketolactose <-> beta-D-Glucose + 3-Keto-beta-D-galactose in the cytosol. 3-Ketolactose galactohydrolase (EC 3.2.1.23), encoded by 1598_._178_._peg_._1500.
Subsystem: lactose degradation II

- NAD + (Hydroxymethylphenyl)succinyl-CoA <-> NADH + H+ + Benzoylsuccinyl-CoA in the cytosol. (3S)-3-Hydroxyacyl-CoA:NAD+ oxidoreductase (EC 1.1.1.35), encoded by 1598_._178_._peg_._1147.
Subsystem: Toluene degradation

- Violaxanthin <-> Neoxanthin in the cytosol. violaxanthin-neoxanthin isomerase (epoxide-opening) (EC 5.3.99.9), encoded by 1598_._178_._peg_._1239 or 1598_._178_._peg_._2306.
- 9'-cis-Neoxanthin <-> 9-cis-Violaxanthin in the cytosol. violaxanthin-neoxanthin isomerase (epoxide-opening) (EC 5.3.99.9), encoded by 1598_._178_._peg_._1239 or 1598_._178_._peg_._2306.
Subsystem: Carotenoid biosynthesis

- (Z)-Phenylacetaldehyde oxime <-> H2O + Benzyl cyanide in the cytosol. (Z)-phenylacetaldehyde-oxime hydro-lyase (EC 4.99.1.7), encoded by 1598_._178_._peg_._487.
Subsystem: Cyanoamino acid metabolism

- NADH + H+ + Chloral hydrate <-> H2O + NAD + Trichloroethanol in the cytosol. Trichloroethanol:NAD+ oxidoreductase (EC 1.1.1.1), encoded by 1598_._178_._peg_._1255 or 1598_._178_._peg_._1543 or 1598_._178_._peg_._2112 or 1598_._178_._peg_._216.
Subsystem: Metabolism of xenobiotics by cytochrome P450

- Phosphate + H+ + GDP-L-galactose <-> GDP + L-Galactose 1-phosphate in the cytosol. rxn07493 (EC 2.7.7.-, 2.7.7.69), encoded by 1598_._178_._peg_._889.
Subsystem: Ascorbate and aldarate metabolism

- CMP-N-acetylneuraminate + GM3 <-> CMP + H+ + GD3 in the cytosol. CMP-N-acetylneuraminate:alpha-N-acetylneuraminyl-2,3-beta-D-galactoside alpha-2,8-N-acetylneuraminyltransferase (EC 2.4.99.8), encoded by 1598_._178_._peg_._1687.
- H2O + GM1 <-> Galactose + GM2 in the cytosol. D-Galactosyl-N-acetyl-D-galactosaminyl-(N-acetylneuraminyl)-D- galactosyl-D-glucosylceramide galactohydrolase (EC 3.2.1.23), encoded by 1598_._178_._peg_._1500.
Subsystem: Glycosphingolipid biosynthesis - ganglio series

- Homocysteine + S-Methyl-L-methionine <-> 2 L-Methionine + H+ in the cytosol. S-methylmethionine homocysteine transmethylase (EC 2.1.1.10), encoded by 1598_._178_._peg_._2246.
Subsystem: L-methionine salvage from L-homocysteine

- ATP + DMAPP <-> PPi + H+ + Isopentenyl-ATP in the cytosol. 2-Isopentenyl-diphosphate:ATP delta2-isopentenyltransferase (EC 2.5.1.-, 2.5.1.112), encoded by 1598_._178_._peg_._161.
- ADP + DMAPP <-> PPi + H+ + Isopentenyl-ADP in the cytosol. 2-Isopentenyl-diphosphate:ADP delta2-isopentenyltransferase (EC 2.5.1.-, 2.5.1.112), encoded by 1598_._178_._peg_._161.
Subsystem: Zeatin biosynthesis

- NADPH + H+ + N2-Acetyl-L-aminoadipyl-delta-phosphate -> NADP + Phosphate + N2-Acetyl-L-aminoadipate semialdehyde in the cytosol. rxn04658 (EC 1.2.1.-), encoded by 1598_._178_._peg_._1081.
Subsystem: L-lysine biosynthesis V

- PRPP + 5-FU <-> PPi + 5-Fluorouridine monophosphate in the cytosol. 5-fluorouridine monophosphate:diphosphate phospho-alpha-D-ribosyl-transferase (EC 2.4.2.10), encoded by 1598_._178_._peg_._1234.
- H2O + H+ + 5'-Deoxy-5-fluorocytidine <-> NH3 + Doxifluridine in the cytosol. 5'-deoxy-5-fluorocytidine aminohydrolase (EC 3.5.4.5), encoded by 1598_._178_._peg_._1690.
Subsystem: Drug metabolism - other enzymes

- H2O + Acrylamide -> NH3 + Acrylate in the cytosol. AMID5 (EC 3.5.1.4), encoded by 1598_._178_._peg_._1308.
Subsystem: Styrene degradation

- CO2 + 2-Oxobutyrate <-> H+ + Methyloxaloacetate in the cytosol. methyloxaloacetate carboxy-lyase (2-oxobutanoate-forming) (EC 4.1.1.3), encoded by 1598_._178_._peg_._1651.
Subsystem: C5-Branched dibasic acid metabolism

- NAD + 3,4-Dihydroxyphenylethyleneglycol <-> NADH + H+ + 3,4-Dihydroxymandelaldehyde in the cytosol. 3,4-Dihydroxyphenylethyleneglycol:NAD+ oxidoreductase (EC 1.1.1.1), encoded by 1598_._178_._peg_._1255 or 1598_._178_._peg_._1543 or 1598_._178_._peg_._2112 or 1598_._178_._peg_._216.
Subsystem: Tyrosine metabolism

- ATP + Sedoheptulose7-phosphate <-> ADP + H+ + Sedoheptulose 1,7-bisphosphate in the cytosol. ATP:Sedoheptulose 7-phosphate 1-phosphotransferase (EC 2.7.1.11), encoded by 1598_._178_._peg_._1291 or 1598_._178_._peg_._146 or 1598_._178_._peg_._2002.
Subsystem: sedoheptulose bisphosphate bypass

- NADP + D-glucose-6-phosphate <-> NADPH + H+ + 6-phospho-D-glucono-1-5-lactone in the cytosol. D-glucose-6-phosphate:NADP+ 1-oxidoreductase (EC 1.1.1.363, 1.1.1.49), encoded by 1598_._178_._peg_._610.
Subsystem: pentose phosphate pathway (oxidative branch) I

- 3 S-Adenosyl-L-methionine <-> 4 H+ + 3 5-Methylthioadenosine + Nicotianamine in the cytosol. S-adenosyl-L-methionine:S-adenosyl-L-methionine 3-amino-3-carboxypropyltransferase (EC 2.5.1.43), encoded by 1598_._178_._peg_._1386.
Subsystem: 2'-deoxymugineic acid phytosiderophore biosynthesis

- D-Arabinonate <-> H2O + 2-Dehydro-3-deoxy-D-xylonate in the cytosol. D-Arabinonate hydro-lyase (EC 4.2.1.5), encoded by 1598_._178_._peg_._790.
Subsystem: superpathway of pentose and pentitol degradation

- NAD + CoA + 3MOP -> NADH + CO2 + 2-Methylbutyryl-CoA in the cytosol. (S)-3-methyl-2-oxopentanoate:NAD+ 2-oxidoreductase (CoA-methylbutanoylating) (EC 1.2.1.-, 1.2.1.25), no gene assigned.
Subsystem: L-isoleucine degradation I

- H2O + NAD + L-Isoleucine -> NADH + NH3 + H+ + 3MOP in the cytosol. L-Isoleucine:NAD+ oxidoreductase(deaminating) (EC 1.4.1.9), no gene assigned.
Subsystem: Valine, leucine and isoleucine biosynthesis

- UDP-N-acetyl-D-mannosamine + Undecaprenyl diphospho N-acetyl-glucosamine -> UDP + N-Acetyl-beta-D-mannosaminyl-1,4-N-acetyl-D- glucosaminyldiphosphoundecaprenol in the cytosol. UDP-N-acetyl-D-mannosamine:N-acetyl-beta-D-glucosaminyldiphosphoundecaprenol beta-1,4-N-acetylmannosaminyltransferase (EC 2.4.1.187), no gene assigned.
Subsystem: poly(ribitol phosphate) wall teichoic acid biosynthesis I (B. subtilis)

- UDP-N-acetylglucosamine + Undecaprenylphosphate -> UMP + Undecaprenyl diphospho N-acetyl-glucosamine in the cytosol. UDP-N-acetyl-D-glucosamine:undecaprenyl-phosphate N-acetyl-D-glucosamine phosphotransferase (EC 2.7.8.33), no gene assigned.
Subsystem: enterobacterial common antigen biosynthesis